One subsystem of 47678.0 (lanl/friendlyNets), a genome-scale metabolic model of Bacteroides caccae: 9 reactions and 5 genes.
The model file names no subsystems; reactions are grouped by the subsystem or pathway that their identifiers have in BiGG, VMH, KEGG or MetaCyc, so a group may be only a fragment of its pathway.

1. D-ribulose 5-phosphate formate-lyase (L-3,4-dihydroxybutan-2-one 4-phosphate-forming), EC 4.1.99.12
   D-Ribulose5-phosphate => Formate + 3-4-dihydroxy-2-butanone4-phosphate + H+  (cytosol)
   Genes: QQT78820.1

2. 5-amino-6-(D-ribitylamino)uracil butanedionetransferase, EC 2.5.1.78
   4--1-D-Ribitylamino-5-aminouracil + 3-4-dihydroxy-2-butanone4-phosphate => 6-7-Dimethyl-8--1-D-ribityllumazine + 2 H2O + Phosphate + H+  (cytosol)
   Genes: QQT77614.1

3. 6,7-Dimethyl-8-(1-D-ribityl)lumazine:6,7-dimethyl-8-(1-D-ribityl)lumazine 2,3-butanediyltransferase, EC 2.5.1.9
   H+ + 2 6-7-Dimethyl-8--1-D-ribityllumazine => Riboflavin + 4--1-D-Ribitylamino-5-aminouracil  (cytosol)
   Genes: QQT79677.1

4. ATP:riboflavin 5'-phosphotransferase, EC 2.7.1.26
   Riboflavin + ATP => FMN + ADP + H+  (cytosol)
   Genes: QQT78753.1

5. ATP:FMN adenylyltransferase, EC 2.7.7.2
   ATP + FMN => PPi + FAD  (cytosol)
   Genes: QQT78753.1

6. GTP 7,8-8,9-dihydrolase (diphosphate-forming), EC 3.5.4.25
   3 H2O + GTP => 2,5-Diamino-6-(5'-phosphoribosylamino)-4-pyrimidineone + PPi + Formate + 3 H+  (cytosol)
   Genes: QQT78820.1

7. 2,5-Diamino-6-hydroxy-4-(5-phosphoribosylamino)-pyrimidine 2-aminohydrolase, EC 3.5.4.26
   H2O + H+ + 2,5-Diamino-6-(5'-phosphoribosylamino)-4-pyrimidineone => 5-Amino-6--5-phosphoribosylaminouracil + NH3  (cytosol)
   Genes: QQT77995.1

8. 5-amino-6-(5-phosphoribitylamino)uracil:NADP+ 1'-oxidoreductase, EC 1.1.1.193
   5-Amino-6--5-phosphoribitylaminouracil + NADP <=> NADPH + H+ + 5-Amino-6--5-phosphoribosylaminouracil  (cytosol)
   Genes: QQT77995.1

9. 2,5-diamino-6-ribitylamino-4(3H)-pyrimidinone 5'-phosphate deaminase, EC 3.5.4.-
   2,5-diamino-6-ribitylamino-4(3H)-pyrimidinone 5'-phosphate + H2O + H+ => NH3 + 5-Amino-6--5-phosphoribitylaminouracil  (cytosol)
   Genes: QQT77995.1

Genes: QQT78820.1, QQT78753.1, QQT77614.1, QQT79677.1, QQT77995.1

Subsystem: Riboflavin metabolism